Model Exported from COBRA Toolbox (emilpaulitz/PCM): MetaCyc:mevalonate pathway I (eukaryotes and bacteria)
Organism: an organism or community that the file does not name
5 reactions and 2 genes.

reaction | equation | compartment | EC | gene rule | PMID
R01978: acetyl-CoA:acetoacetyl-CoA C-acetyltransferase (thioester-hydrolysing, carboxymethyl-forming) | H2O, water + [FA0705] CoA 2:0 [Acetyl coenzyme A] + Acetoacetyl-CoA => (S)-3-Hydroxy-3-methylglutaryl-CoA + Coenzyme A | chloroplast | - | - | -
R01123_EXP_1: isopentenyl-diphosphate Delta3-Delta2-isomerase | [PR0101] Isopentenyl_diphosphate => Dimethylallyl_diphosphate | chloroplast | 5.3.3.2 | ATAre_6_3G11840 | -
R01123_REV_EXP_1: isopentenyl-diphosphate Delta3-Delta2-isomerase (reversible) | Dimethylallyl_diphosphate => [PR0101] Isopentenyl_diphosphate | chloroplast | 5.3.3.2 | ATAre_6_3G11840 | -
R01123_EXP_2: isopentenyl-diphosphate Delta3-Delta2-isomerase | [PR0101] Isopentenyl_diphosphate => Dimethylallyl_diphosphate | chloroplast | 5.3.3.2 | ATAre_6_5G24100 | -
R01123_REV_EXP_2: isopentenyl-diphosphate Delta3-Delta2-isomerase (reversible) | Dimethylallyl_diphosphate => [PR0101] Isopentenyl_diphosphate | chloroplast | 5.3.3.2 | ATAre_6_5G24100 | -